One subsystem of AGORA2 Salmonella enterica subsp enterica serovar Enteritidis str 640631, a genome-scale metabolic model of Salmonella enterica subsp enterica serovar Enteritidis str 640631, version 2.01: 34 reactions and 40 genes.

1. acyl-CoA dehydrogenase (Isobutiryl-CoA), EC 1.3.8.1
   2 isobutyryl-CoA(4-) + O2 → 2 2-Methylprop-2-enoyl-CoA + 2 H2O  (cytosol)
   Genes: SEEE0631_RS41410

2. 2-Methylpropanoyl-coa[c]:(acceptor) 2,3-oxidoreductase, EC 1.3.8.1, 1.3.8.7, 1.3.99.12
   FAD + isobutyryl-CoA(4-) ⇌ 2-Methylprop-2-enoyl-CoA + FADH2  (cytosol)
   Genes: SEEE0631_RS33520

3. (2S)-alpha-Leucine 2,3-aminomutase
   L-leucine ⇌ (3R)-beta-Leucine  (cytosol)
   Genes: SEEE0631_RS32535

4. dihydroxy-acid dehydratase (2,3-dihydroxy-3-methylbutanoate), EC 4.2.1.9
   (R)-2,3-Dihydroxy-3-methylbutanoate → 3-methyl-2-oxobutanoate + H2O  (cytosol)
   Genes: 887066.3.3056.peg or 887066.3.3807.peg

5. 3-methyl-2-oxobutanoate synthase, EC 2.3.3.13, 4.1.3.12
   3-Carboxy-3-hydroxy-4-methylpentanoate + CoA + H+ ⇌ 3-methyl-2-oxobutanoate + Acetyl-CoA + H2O  (cytosol)
   Genes: 887066.3.606.peg

6. Valine Transaminase, EC 2.6.1.42, 2.6.1.6
   2-Oxoglutarate + L-valine ⇌ 3-methyl-2-oxobutanoate + L-glutamate  (cytosol)
   Genes: 887066.3.3806_18.peg

7. Valine-pyruvate aminotransferase, reversible, EC 2.6.1.66
   Pyruvate + L-valine ⇌ 3-methyl-2-oxobutanoate + L-alanine  (cytosol)
   Genes: 887066.3.3204.peg

8. Isoleucine Transaminase, EC 2.6.1.42
   2-Oxoglutarate + L-isoleucine ⇌ 3-methyl-2-oxopentanoate + L-glutamate  (cytosol)
   Genes: 887066.3.3806_18.peg

9. 2-oxoisovalerate dehydrogenase (acylating; 3-methyl-2-oxopentanoate), EC 1.2.1.25
   3-methyl-2-oxopentanoate + CoA + NAD+ → 2-methylbutanoyl-CoA(4-) + CO2 + NADH  (cytosol)

10. (S)-2-methylbutanoyl-coa[c]:acceptor 2,3-oxidoreductase, EC 1.3.8.1, 1.3.8.7, 1.3.99.12
   2-methylbutanoyl-CoA(4-) + FAD ⇌ 2-methylcrotonoyl-CoA(4-) + FADH2  (cytosol)
   Genes: SEEE0631_RS33520

11. (S)-2-methylbutanoyl-CoA:oxygen 2,3-oxidoreductase, EC 1.3.8.1
   2 2-methylbutanoyl-CoA(4-) + O2 → 2 2-methylcrotonoyl-CoA(4-) + 2 H2O  (cytosol)
   Genes: SEEE0631_RS41410

12. Leucine Transaminase, EC 2.6.1.42, 2.6.1.6, 2.6.1.67
   2-Oxoglutarate + L-leucine ⇌ 4-methyl-2-oxopentanoate + L-glutamate  (cytosol)
   Genes: 887066.3.3806_18.peg

13. 2-oxoisovalerate dehydrogenase (acylating; 4-methyl-2-oxopentaoate), EC 1.2.1.25
   4-methyl-2-oxopentanoate + CoA + NAD+ ⇌ CO2 + Isovaleryl-CoA + NADH  (cytosol)

14. 3 hydroxyisobutyrate dehydrogenase, EC 1.1.1.31
   3-hydroxy-2-methylpropanoate + NAD+ → 2-methyl-3-oxopropanoate + H+ + NADH  (cytosol)
   Genes: SEEE0631_RS32925 or SEEE0631_RS41995

15. (2R,3S)-3-methylmalate:NAD+ oxidoreductase
   D-erythro-3-Methylmalate + NAD+ → 2-Oxobutanoate + CO2 + NADH  (cytosol)
   Genes: 887066.3.605.peg

16. (S)-2-Aceto-2-hydroxybutanoate pyruvate-lyase (carboxylating), EC 2.2.1.6
   2-Oxobutanoate + Hydroxy ethyl Thiamin diphosphate ⇌ (S)-2-Aceto-2-hydroxybutanoate + Thiamine diphosphate  (cytosol)
   Genes: 887066.3.3367_7.peg or 887066.3.3368_6.peg or 887066.3.3804_6.peg or 887066.3.3805_7.peg or 887066.3.608_6.peg or 887066.3.609_7.peg

17. (S)-2-Aceto-2-hydroxybutanoate isomerase, EC 1.1.1.86, 5.4.99.3
   (S)-2-Aceto-2-hydroxybutanoate ⇌ (R)-3-Hydroxy-3-methyl-2-oxopentanoate  (cytosol)
   Genes: (SEEE0631_RS41655 or WP_000024943.1) or (WP_000024943.1 or SEEE0631_RS41655)

18. (R)-2,3-Dihydroxy-3-methylpentanoate:NADP+ oxidoreductase, EC 1.1.1.86
   (R)-2,3-Dihydroxy-3-methylpentanoate + NADP+ ⇌ (R)-3-Hydroxy-3-methyl-2-oxopentanoate + H+ + NADPH  (cytosol)
   Genes: (SEEE0631_RS41655 or WP_000024943.1) or (SEEE0631_RS41655 or WP_000024943.1)

19. ketol-acid reductoisomerase (2-Acetolactate), EC 1.1.1.86
   (S)-2-Aceto-2-hydroxybutanoate + H+ + NADPH ⇌ (R)-2,3-Dihydroxy-3-methylpentanoate + NADP+  (cytosol)
   Genes: 887066.3.3812.peg

20. Dihydroxy-acid dehydratase (2,3-dihydroxy-3-methylpentanoate), EC 4.2.1.9
   (R)-2,3-Dihydroxy-3-methylpentanoate → 3-methyl-2-oxopentanoate + H2O  (cytosol)
   Genes: 887066.3.3056.peg or 887066.3.3807.peg

21. pyruvatethiamin diphosphate acetaldehydetransferase, EC 2.2.1.6
   H+ + Pyruvate + Thiamine diphosphate → CO2 + Hydroxy ethyl Thiamin diphosphate  (cytosol)
   Genes: SEEE0631_RS33035 or ((SEEE0631_RS39545 or SEEE0631_RS26765 or WP_001563086.1 or SEEE0631_RS41620) and (SEEE0631_RS39550 or SEEE0631_RS26760 or SEEE0631_RS41615)) or (SEEE0631_RS26950 or WP_000003851.1) or WP_000168439.1 or SEEE0631_RS33035

22. 2-Acetolactate pyruvate-lyase (carboxylating), EC 2.2.1.6
   (S)-2-Acetolactate + Thiamine diphosphate ⇌ Hydroxy ethyl Thiamin diphosphate + Pyruvate  (cytosol)
   Genes: 887066.3.3367_7.peg or 887066.3.3368_6.peg or 887066.3.3804_6.peg or 887066.3.3805_7.peg or 887066.3.608_6.peg or 887066.3.609_7.peg

23. acetolactate synthase, EC 2.2.1.6
   H+ + 2 Pyruvate → (S)-2-Acetolactate + CO2  (cytosol)
   Genes: WP_000168439.1

24. (S)-2-Acetolactate isomerase, EC 5.4.99.3, 1.1.1.86
   (S)-2-Acetolactate ⇌ 2-Oxo-3-hydroxyisovalerate  (cytosol)
   Genes: 887066.3.3812.peg

25. ketol-acid reductoisomerase (2,3-dihydroxy-3-methylbutanoate), EC 1.1.1.86
   (R)-2,3-Dihydroxy-3-methylbutanoate + NADP+ ⇌ 2-Oxo-3-hydroxyisovalerate + H+ + NADPH  (cytosol)
   Genes: 887066.3.3812.peg

26. ketol-acid reductoisomerase (2,3-dihydroxy-3-methylbutanoate), EC 1.1.1.86
   (R)-2,3-Dihydroxy-3-methylbutanoate + NADP+ ⇌ (S)-2-Acetolactate + H+ + NADPH  (cytosol)
   Genes: 887066.3.3812.peg

27. Lipoamide synthase, EC 1.2.4.1
   S-Acetyldihydrolipoamide + Thiamine diphosphate → Hydroxy ethyl Thiamin diphosphate + lipoamide  (cytosol)
   Genes: SEEE0631_RS26950 or WP_000003851.1

28. 3-isopropylmalate dehydrogenase (EC 1.1.1.85)
   3-Carboxy-2-hydroxy-4-methylpentanoate + NAD+ ⇌ 3-Carboxy-4-methyl-2-oxopentanoate + H+ + NADH  (cytosol)
   Genes: 887066.3.605.peg

29. 2-Oxo-4-methyl-3-carboxypentanoate decarboxylation, EC 1.1.1.85
   3-Carboxy-4-methyl-2-oxopentanoate + H+ → 4-methyl-2-oxopentanoate + CO2  (cytosol)

30. 3-isopropylmalate dehydratase, EC 4.2.1.33
   3-Carboxy-2-hydroxy-4-methylpentanoate ⇌ 2-Isopropylmaleate + H2O  (cytosol)
   Genes: 887066.3.3741_16.peg or 887066.3.3742_15.peg or 887066.3.603_16.peg or 887066.3.604_15.peg

31. 2-isopropylmalate hydratase, EC 4.2.1.33
   2-Isopropylmaleate + H2O ⇌ 3-Carboxy-3-hydroxy-4-methylpentanoate  (cytosol)
   Genes: 887066.3.3741_16.peg or 887066.3.3742_15.peg or 887066.3.603_16.peg or 887066.3.604_15.peg

32. 2-Methylacetyl-CoA thiolase, EC 2.3.1.16
   2-methylacetoacetyl-CoA(4-) + CoA → Acetyl-CoA + Propanoyl-CoA  (cytosol)
   Genes: WP_001248128.1 or SEEE0631_RS41990 or WP_000438783.1 or SEEE0631_RS32930

33. (2R,3S)-2-methylmalyl-CoA hydro-lyase (2-methylfumaryl-CoA-forming)
   L-erythro-3-Methylmalyl-CoA ⇌ H2O + H+ + Mesaconyl-CoA  (cytosol)
   Genes: SEEE0631_RS41995 or SEEE0631_RS32925

34. methylmalonate-semialdehyde dehydrogenase (propanol), EC 1.2.1.27
   CoA + NAD+ + Propanal → H+ + NADH + Propanoyl-CoA  (cytosol)
   Genes: SEEE0631_RS30855

Genes: SEEE0631_RS41655, WP_000024943.1, SEEE0631_RS33520, 887066.3.606.peg, 887066.3.3367_7.peg, 887066.3.3368_6.peg, 887066.3.3804_6.peg, 887066.3.3805_7.peg, 887066.3.608_6.peg, 887066.3.609_7.peg, WP_000168439.1, SEEE0631_RS33035, SEEE0631_RS39545, SEEE0631_RS26765, WP_001563086.1, SEEE0631_RS41620, SEEE0631_RS39550, SEEE0631_RS26760, SEEE0631_RS41615, SEEE0631_RS26950, WP_000003851.1, SEEE0631_RS41410, 887066.3.3812.peg, SEEE0631_RS32535, 887066.3.3056.peg, 887066.3.3807.peg, SEEE0631_RS32925, SEEE0631_RS41995, 887066.3.3806_18.peg, 887066.3.605.peg, 887066.3.3741_16.peg, 887066.3.3742_15.peg, 887066.3.603_16.peg, 887066.3.604_15.peg, WP_001248128.1, SEEE0631_RS41990, WP_000438783.1, SEEE0631_RS32930, SEEE0631_RS30855, 887066.3.3204.peg

Subsystem: Valine, leucine, and isoleucine metabolism